Glycine, serine, alanine, and threonine metabolism in Streptococcus anginosus ERR2221320
Subsystem of AGORA2 Streptococcus anginosus ERR2221320, a genome-scale metabolic model of Streptococcus anginosus ERR2221320, version 2.01. It holds 8 reactions and 7 genes.

1. aspartate kinase, irreversible (ASPKi)
   L-aspartate + ATP => 4-Phospho-L-aspartate + ADP  (cytosol)
   Genes: ERR2221320.contigs.RAST.CDS.148

2. aspartate-semialdehyde dehydrogenase (ASAD), EC 1.2.1.11
   L-Aspartate 4-semialdehyde + Nicotinamide adenine dinucleotide phosphate + hydrogenphosphate <=> 4-Phospho-L-aspartate + proton + Nicotinamide adenine dinucleotide phosphate - reduced  (cytosol)
   Genes: ERR2221320.contigs.RAST.CDS.1368
   MetaNetX MNXR832

3. homoserine dehydrogenase (NADH) (HSDx), EC 1.1.1.3
   L-homoserine + Nicotinamide adenine dinucleotide <=> L-Aspartate 4-semialdehyde + proton + Nicotinamide adenine dinucleotide - reduced  (cytosol)
   Genes: ERR2221320.contigs.RAST.CDS.1393
   MetaNetX MNXR3044

4. homoserine dehydrogenase (NADPH) (HSDy), EC 1.1.1.3
   L-homoserine + Nicotinamide adenine dinucleotide phosphate <=> L-Aspartate 4-semialdehyde + proton + Nicotinamide adenine dinucleotide phosphate - reduced  (cytosol)
   Genes: ERR2221320.contigs.RAST.CDS.1393
   MetaNetX MNXR3045

5. homoserine kinase (HSK), EC 2.7.1.39
   ATP + L-homoserine => ADP + proton + O-phosphonato-L-homoserine(2-)  (cytosol)
   Genes: ERR2221320.contigs.RAST.CDS.1394
   Rhea 13988; KEGG R01771; MetaNetX MNXR100737

6. Threonine Synthase (THRS), EC 4.2.3.1
   Water + O-phosphonato-L-homoserine(2-) => hydrogenphosphate + L-threonine  (cytosol)
   Genes: ERR2221320.contigs.RAST.CDS.221
   KEGG R01466; MetaNetX MNXR104846

7. Phosphoserine Phosphatase (L-Serine) (PSP_L), EC 3.1.3.3
   Water + O-Phospho-L-serine => hydrogenphosphate + L-serine  (cytosol)
   Genes: ERR2221320.contigs.RAST.CDS.832
   Rhea 21211; KEGG R00582; MetaNetX MNXR103260

8. Glycine Hydroxymethyltransferase, Reversible (GHMT2r), EC 2.1.2.1
   L-serine + 5,6,7,8-Tetrahydrofolate <=> Glycine + Water + 5,10-Methylenetetrahydrofolate  (cytosol)
   Genes: ERR2221320.contigs.RAST.CDS.625
   Rhea 15484; KEGG R00945; MetaNetX MNXR100142

Genes: ERR2221320.contigs.RAST.CDS.1368, ERR2221320.contigs.RAST.CDS.148, ERR2221320.contigs.RAST.CDS.625, ERR2221320.contigs.RAST.CDS.1393, ERR2221320.contigs.RAST.CDS.1394, ERR2221320.contigs.RAST.CDS.832, ERR2221320.contigs.RAST.CDS.221